Glycerophospholipid metabolism in Laribacter hongkongensis (strain HLHK9)
Subsystem of Path2Models BMID000000141110, a genome-scale metabolic model of Laribacter hongkongensis (strain HLHK9). It holds 26 reactions and 27 genes.
The model assigns no subsystems; reactions are grouped by the KEGG pathway of their KEGG reaction, so a group may be only a fragment of its pathway. Arrows are two-way because the pipeline did not curate directions.

1. CDP-diacylglycerol:L-serine 3-phosphatidyltransferase (MNXR58187_i), EC 2.7.8.8
   H(+) + CMP + 3-sn-phosphatidyl-L-serine ⇌ a CDP-diacylglycerol + L-serine  (intracellular)
   Genes: LHK_00164 or MetaCyc_GHO5_1734_MONOMER or MetaCyc_GHO5_164_MONOMER

2. CTP:phosphatidate cytidyltransferase (MNXR5890_i), EC 2.7.7.41
   H(+) + diphosphate(3-) + a CDP-diacylglycerol ⇌ H(+) + a 1,2-diacylglycerol-3-phosphate + CTP(3-)  (intracellular)
   Genes: LHK_02069 or MetaCyc_GHO5_2099_MONOMER

3. acyl-CoA:1-acyl-sn-glycerol-3-phosphate 2-O-acyltransferase (MNXR7806_i), EC 2.3.1.51
   a 1,2-diacylglycerol-3-phosphate + CoA ⇌ 1-acyl-sn-glycerol 3-phosphate + acyl-CoA  (intracellular)
   Genes: LHK_00750 or MetaCyc_GHO5_762_MONOMER

4. acyl-CoA:sn-glycerol-3-phosphate 1-O-acyltransferase (MNXR6027_i), EC 2.3.1.15
   CoA + 1-acyl-sn-glycerol 3-phosphate ⇌ acyl-CoA + sn-glycerol 3-phosphate(2-)  (intracellular)
   Genes: LHK_00573 or LHK_00623 or MetaCyc_GHO5_631_MONOMER

5. sn-Glycero-3-phosphoethanolamine glycerophosphohydrolase (MNXR2803_i), EC 3.1.4.2, 3.1.4.46
   H2O + sn-glycero-3-phosphoethanolamine zwitterion ⇌ H(+) + ethanolamine + sn-glycerol 3-phosphate(2-)  (intracellular)
   Genes: LHK_00668

6. L-1-phosphatidylethanolamine:L-serine phosphatidyltransferase (MNXR57369_i), EC 2.7.8.29
   ethanolamine + 3-sn-phosphatidyl-L-serine ⇌ sn-glycero-3-phosphoethanolamine zwitterion + L-serine  (intracellular)
   Genes: LHK_00163

7. Phosphatidylethanolamine 2-acylhydrolase (MNXR56216_i), EC 3.1.1.4
   H2O + sn-glycero-3-phosphoethanolamine zwitterion ⇌ H(+) + fatty acid anion + 1-acyl-sn-glycero-3-phosphoethanolamine  (intracellular)
   Genes: LHK_00790

8. Phosphatidylcholine 1-acylhydrolase (MNXR56256_i), EC 3.1.1.32
   H(+) + 2-acylglycerophosphocholine + fatty acid anion ⇌ H(+) + a 1,2-diacyl-sn-glycero-3-phosphocholine + H2O  (intracellular)
   Genes: LHK_00790 or MetaCyc_GHO5_802_MONOMER

9. Phosphatidylcholine 2-acylhydrolase (MNXR59236_i), EC 3.1.1.4
   H(+) + fatty acid anion + 1-acylglycerophosphocholine ⇌ H(+) + a 1,2-diacyl-sn-glycero-3-phosphocholine + H2O  (intracellular)
   Genes: LHK_00790

10. S-Adenosyl-L-methionine:phosphatidyl-N-dimethylethanolamine N-methyltransferase (MNXR35594_i), EC 2.1.1.16, 2.1.1.71
   H(+) + a 1,2-diacyl-sn-glycero-3-phosphocholine + S-adenosyl-L-homocysteine ⇌ S-adenosyl-L-methionine + phosphatidyl-N,N-dimethylethanolamine  (intracellular)
   Genes: MetaCyc_GHO5_3176_MONOMER

11. S-Adenosyl-L-methionine:phosphatidyl-N-methylethanolamine N-methyltransferase (MNXR48573_i), EC 2.1.1.16, 2.1.1.71
   H(+) + S-adenosyl-L-homocysteine + phosphatidyl-N,N-dimethylethanolamine ⇌ S-adenosyl-L-methionine + phosphatidyl-N-methylethanolamine  (intracellular)
   Genes: MetaCyc_GHO5_3176_MONOMER

12. S-Adenosyl-L-methionine:phosphatidylethanolamine N-methyltransferase (MNXR56801_i), EC 2.1.1.17
   H(+) + S-adenosyl-L-homocysteine + phosphatidyl-N-methylethanolamine ⇌ S-adenosyl-L-methionine + sn-glycero-3-phosphoethanolamine zwitterion  (intracellular)
   Genes: MetaCyc_GHO5_3176_MONOMER

13. Phosphatidylethanolamine 1-acylhydrolase (MNXR56235_i), EC 3.1.1.32
   H2O + sn-glycero-3-phosphoethanolamine zwitterion ⇌ H(+) + fatty acid anion + 2-acyl-sn-glycero-3-phosphoethanolamine  (intracellular)
   Genes: LHK_00790 or MetaCyc_GHO5_802_MONOMER

14. Phosphatidylserine 1-acylhydrolase (MNXR59587_i), EC 3.1.1.32
   H2O + 3-sn-phosphatidyl-L-serine ⇌ 2-acyl-sn-glycero-3-phosphoserine + fatty acid anion  (intracellular)
   Genes: LHK_00790

15. R02744 (MNXR56382_i), EC 3.1.1.5
   H2O + 2-acylglycerophosphocholine ⇌ H(+) + L-alpha-glycerophosphocholine + fatty acid anion  (intracellular)
   Genes: MetaCyc_GHO5_2614_MONOMER

16. sn-Glycero-3-phosphocholine glycerophosphohydrolase (MNXR2802_i), EC 3.1.4.2, 3.1.4.46
   H2O + L-alpha-glycerophosphocholine ⇌ H(+) + sn-glycerol 3-phosphate(2-) + choline  (intracellular)
   Genes: LHK_00668

17. sn-Glycerol-3-phosphate:NAD+ 2-oxidoreductase (MNXR2438_i), EC 1.1.1.261, 1.1.1.8, 1.1.1.94
   H(+) + NADH(2-) + glycerone phosphate ⇌ sn-glycerol 3-phosphate(2-) + NAD(+)  (intracellular)
   Genes: LHK_02840

18. sn-Glycerol-3-phosphate:NADP+ 2-oxidoreductase (MNXR2439_i), EC 1.1.1.261, 1.1.1.94
   H(+) + NADPH + glycerone phosphate ⇌ NADP(+) + sn-glycerol 3-phosphate(2-)  (intracellular)
   Genes: LHK_02840 or MetaCyc_GHO5_2892_MONOMER

19. Phosphatidylglycerophosphate phosphohydrolase (MNXR56093_i), EC 3.1.3.27
   H2O + 3-(3-sn-phosphatidyl)-sn-glycerol 1-phosphate ⇌ sn-glycerol 3-phosphate(2-) + phosphate  (intracellular)
   Genes: LHK_02386 or MetaCyc_GHO5_2421_MONOMER

20. CDP-diacylglycerol:sn-glycerol-3-phosphate 3-phosphatidyltransferase (MNXR1099_i), EC 2.7.8.5
   H(+) + CMP + 3-(3-sn-phosphatidyl)-sn-glycerol 1-phosphate ⇌ a CDP-diacylglycerol + sn-glycerol 3-phosphate(2-)  (intracellular)
   Genes: LHK_02626 or MetaCyc_GHO5_1734_MONOMER or MetaCyc_GHO5_2671_MONOMER

21. CDP-diacylglycerol:phosphatidylglycerol 3-phosphatidyltransferase (MNXR59314_i), EC 2.7.8.-, 2.7.8.5
   H(+) + CMP + a cardiolipin ⇌ a CDP-diacylglycerol + sn-glycerol 3-phosphate(2-)  (intracellular)
   Genes: LHK_01708 or MetaCyc_GHO5_1734_MONOMER

22. R07390 (MNXR56282_i), EC 2.7.8.-
   alditol + a cardiolipin ⇌ 2 sn-glycerol 3-phosphate(2-)  (intracellular)
   Genes: LHK_01708 or MetaCyc_GHO5_1734_MONOMER

23. Phsophatidyl-L-serine carboxy-lyase (MNXR56304_i), EC 4.1.1.65
   H(+) + 3-sn-phosphatidyl-L-serine ⇌ CO(2) + sn-glycero-3-phosphoethanolamine zwitterion  (intracellular)
   Genes: LHK_00163 or MetaCyc_GHO5_163_MONOMER

24. ATP:1,2-diacylglycerol 3-phosphotransferase (MNXR1417_i), EC 2.7.1.107
   H(+) + a 1,2-diacylglycerol-3-phosphate + ADP ⇌ ATP + 1,2-diacyl-sn-glycerol  (intracellular)
   Genes: LHK_02109 or MetaCyc_GHO5_2139_MONOMER

25. 1,2-diacyl-sn-glycerol 3-phosphate phosphohydrolase (MNXR4097_i), EC 3.1.3.4, 3.1.3.81
   1,2-diacyl-sn-glycerol + phosphate ⇌ a 1,2-diacylglycerol-3-phosphate + H2O  (intracellular)
   Genes: LHK_02109 or MetaCyc_GHO5_3090_MONOMER

26. CTP:1,2-diacyl-sn-glycerol 3-phosphotransferase (MNXR61271_i), EC 2.7.1.174
   H(+) + a 1,2-diacylglycerol-3-phosphate + CDP ⇌ 1,2-diacyl-sn-glycerol + CTP(3-)  (intracellular)
   Genes: LHK_02109

Genes: LHK_00164, MetaCyc_GHO5_1734_MONOMER, MetaCyc_GHO5_164_MONOMER, LHK_00750, MetaCyc_GHO5_762_MONOMER, LHK_00573, LHK_00623, MetaCyc_GHO5_631_MONOMER, LHK_02109, MetaCyc_GHO5_2139_MONOMER, LHK_00790, MetaCyc_GHO5_802_MONOMER, LHK_00668, LHK_02840, MetaCyc_GHO5_2892_MONOMER, LHK_02386, MetaCyc_GHO5_2421_MONOMER, LHK_02069, MetaCyc_GHO5_2099_MONOMER, LHK_00163, MetaCyc_GHO5_163_MONOMER, LHK_02626, MetaCyc_GHO5_2671_MONOMER, LHK_01708, MetaCyc_GHO5_3090_MONOMER, MetaCyc_GHO5_2614_MONOMER, MetaCyc_GHO5_3176_MONOMER